One subsystem of KBase model GCF_000784965.1, a genome-scale metabolic model of Pantoea sp. PSNIH2: 29 reactions and 21 genes.
The model file names no subsystems; reactions are grouped by the subsystem or pathway that their identifiers have in BiGG, VMH, KEGG or MetaCyc, so a group may be only a fragment of its pathway.

1. biotin-carboxyl-carrier-protein:carbon-dioxide ligase (ADP-forming), EC 6.3.4.14
   ATP + H2CO3 + Holo-[carboxylase] ⇌ ADP + Phosphate + H+ + Carboxybiotin-carboxyl-carrier protein  (cytosol)
   Genes: PSNIH2_RS16195 and PSNIH2_RS19375 and PSNIH2_RS16200

2. Dodecanoyl-[acyl-carrier protein]:malonyl-CoA C-acyltransferase(decarboxylating, oxoacyl- and enoyl-reducing), EC 1.3.1.9, 2.3.1.86
   NADH + 2 H+ + (2E)-Dodecenoyl-[acp] → NAD + Dodecanoyl-ACP  (cytosol)
   Genes: PSNIH2_RS07720

3. dodecanoyl-[acyl-carrier-protein]:malonyl-[acyl-carrier-protein] C-acyltransferase (decarboxylating), EC 2.3.1.179, 2.3.1.180, 2.3.1.41
   Dodecanoyl-ACP + Malonyl-acyl-carrierprotein- → CO2 + 3-oxotetradecanoyl-acp + ACP  (cytosol)
   Genes: (PSNIH2_RS10260 and PSNIH2_RS10610 and PSNIH2_RS10280) or PSNIH2_RS04070

4. (3R)-3-Hydroxytetradecanoyl-[acyl-carrier-protein]:NADP+ oxidoreductase, EC 1.1.1.100, 2.3.1.85, 2.3.1.86
   NADP + HMA ⇌ NADPH + 3-oxotetradecanoyl-acp  (cytosol)
   Genes: PSNIH2_RS11645 and PSNIH2_RS10630 and PSNIH2_RS09425 and PSNIH2_RS10270 and PSNIH2_RS09885 and PSNIH2_RS02040 and PSNIH2_RS14270 and PSNIH2_RS04850

5. [Acyl-carrier-protein] acetyltransferase
   CoA + H+ + hexadecanoyl-acp ⇌ Palmitoyl-CoA + ACP  (cytosol)
   Genes: PSNIH2_RS10570 and PSNIH2_RS01410 and PSNIH2_RS10275 and PSNIH2_RS10605

6. Malonyl-CoA:[acyl-carrier-protein] S-malonyltransferase, EC 2.3.1.39, 2.3.1.85, 2.3.1.86
   H+ + Malonyl-CoA + ACP ⇌ CoA + Malonyl-acyl-carrierprotein-  (cytosol)
   Genes: PSNIH2_RS10605 and PSNIH2_RS01410 and PSNIH2_RS10275 and PSNIH2_RS10570

7. butyryl-[acyl-carrier protein]:malonyl-[acyl-carrier-protein] C-acyltransferase (decarboxylating), EC 2.3.1.179, 2.3.1.180, 2.3.1.41
   Butyryl-ACP + Malonyl-acyl-carrierprotein- → CO2 + 3-Oxohexanoyl-[acp] + ACP  (cytosol)
   Genes: (PSNIH2_RS10260 and PSNIH2_RS10610 and PSNIH2_RS10280) or PSNIH2_RS04070

8. (3R)-3-Hydroxyhexanoyl-[acyl-carrier-protein]:NADP+ oxidoreductase, EC 1.1.1.100, 2.3.1.85, 2.3.1.86
   NADP + D-3-Hydroxyhexanoyl-[acp] ⇌ NADPH + 3-Oxohexanoyl-[acp]  (cytosol)
   Genes: PSNIH2_RS11645 and PSNIH2_RS10630 and PSNIH2_RS09425 and PSNIH2_RS10270 and PSNIH2_RS09885 and PSNIH2_RS02040 and PSNIH2_RS14270 and PSNIH2_RS04850

9. acetyl-CoA:[acyl-carrier-protein] S-acetyltransferase, EC 2.3.1.179, 2.3.1.180, 2.3.1.38
   Acetyl-CoA + ACP ⇌ CoA + Acetyl-ACP  (cytosol)
   Genes: PSNIH2_RS10260 and PSNIH2_RS10610 and PSNIH2_RS10280

10. Acyl-[acyl-carrier-protein]:malonyl-[acyl-carrier-protein] C-acyltransferase (decarboxylating), EC 2.3.1.179, 2.3.1.180, 2.3.1.41
   Malonyl-acyl-carrierprotein- + Acetyl-ACP → CO2 + Acetoacetyl-ACP + ACP  (cytosol)
   Genes: (PSNIH2_RS10260 and PSNIH2_RS10610 and PSNIH2_RS10280) or PSNIH2_RS04070

11. (3R)-3-Hydroxybutanoyl-[acyl-carrier protein]:NADP+ oxidoreductase, EC 1.1.1.100, 2.3.1.85, 2.3.1.86
   NADP + (R)-3-Hydroxybutanoyl-[acyl-carrier protein] ⇌ NADPH + Acetoacetyl-ACP  (cytosol)
   Genes: PSNIH2_RS11645 and PSNIH2_RS10630 and PSNIH2_RS09425 and PSNIH2_RS10270 and PSNIH2_RS09885 and PSNIH2_RS02040 and PSNIH2_RS14270 and PSNIH2_RS04850

12. fatty-acyl-ACP synthase (n-C14:0ACP), mitochondrial
   H2O + 2 NADP + CO2 + Myristoyl-ACP + ACP → 2 NADPH + 2 H+ + Dodecanoyl-ACP + Malonyl-acyl-carrierprotein-  (cytosol)

13. hexanoyl-[acyl-carrier protein]:malonyl-[acyl-carrier-protein] C-acyltransferase (decarboxylating), EC 2.3.1.179, 2.3.1.180, 2.3.1.41
   H+ + Hexanoyl-ACP + Malonyl-acyl-carrierprotein- → CO2 + 3-oxooctanoyl-acp + ACP  (cytosol)
   Genes: (PSNIH2_RS10260 and PSNIH2_RS10610 and PSNIH2_RS10280) or PSNIH2_RS04070

14. (3R)-3-Hydroxyoctanoyl-[acyl-carrier-protein]:NADP+ oxidoreductase, EC 1.1.1.100, 2.3.1.85, 2.3.1.86
   NADP + (R)-3-Hydroxyoctanoyl-[acyl-carrier protein] ⇌ NADPH + H+ + 3-oxooctanoyl-acp  (cytosol)
   Genes: PSNIH2_RS11645 and PSNIH2_RS10630 and PSNIH2_RS09425 and PSNIH2_RS10270 and PSNIH2_RS09885 and PSNIH2_RS02040 and PSNIH2_RS14270 and PSNIH2_RS04850

15. Decanoyl-[acyl-carrier protein]:malonyl-[acyl-carrier-protein] C-acyltransferase (decarboxylating), EC 2.3.1.179, 2.3.1.180, 2.3.1.41
   Decanoyl-ACP + Malonyl-acyl-carrierprotein- → CO2 + 3-oxododecanoyl-acp + ACP  (cytosol)
   Genes: (PSNIH2_RS10260 and PSNIH2_RS10610 and PSNIH2_RS10280) or PSNIH2_RS04070

16. (3R)-3-Hydroxydodecanoyl-[acyl-carrier-protein]:NADP+ oxidoreductase, EC 1.1.1.100, 2.3.1.85, 2.3.1.86
   NADP + D-3-Hydroxydodecanoyl-[acp] ⇌ NADPH + 3-oxododecanoyl-acp  (cytosol)
   Genes: PSNIH2_RS11645 and PSNIH2_RS10630 and PSNIH2_RS09425 and PSNIH2_RS10270 and PSNIH2_RS09885 and PSNIH2_RS02040 and PSNIH2_RS14270 and PSNIH2_RS04850

17. Tetradecanoyl-[acyl-carrier protein]:malonyl-[acyl-carrier-protein] C-acyltransferase (decarboxylating), EC 2.3.1.179, 2.3.1.180, 2.3.1.41
   Myristoyl-ACP + Malonyl-acyl-carrierprotein- → CO2 + 3-oxohexadecanoyl-acp + ACP  (cytosol)
   Genes: (PSNIH2_RS10260 and PSNIH2_RS10610 and PSNIH2_RS10280) or PSNIH2_RS04070

18. (3R)-3-Hydroxypalmitoyl-[acyl-carrier-protein]:NADP+ oxidoreductase, EC 1.1.1.100, 2.3.1.85, 2.3.1.86
   NADP + R-3-hydroxypalmitoyl-acyl-carrierprotein- ⇌ NADPH + 3-oxohexadecanoyl-acp  (cytosol)
   Genes: PSNIH2_RS11645 and PSNIH2_RS10630 and PSNIH2_RS09425 and PSNIH2_RS10270 and PSNIH2_RS09885 and PSNIH2_RS02040 and PSNIH2_RS14270 and PSNIH2_RS04850

19. Octanoyl-[acyl-carrier protein]:malonyl-[acyl-carrier-protein] C-acyltransferase (decarboxylating), EC 2.3.1.179, 2.3.1.180, 2.3.1.41
   Octanoyl-ACP + Malonyl-acyl-carrierprotein- → CO2 + 3-oxodecanoyl-acp + ACP  (cytosol)
   Genes: (PSNIH2_RS10260 and PSNIH2_RS10610 and PSNIH2_RS10280) or PSNIH2_RS04070

20. (3R)-3-Hydroxydecanoyl-[acyl-carrier-protein]:NADP+ oxidoreductase, EC 1.1.1.100, 2.3.1.85, 2.3.1.86
   NADP + (R)-3-Hydroxydecanoyl-[acyl-carrier protein] ⇌ NADPH + H+ + 3-oxodecanoyl-acp  (cytosol)
   Genes: PSNIH2_RS11645 and PSNIH2_RS10630 and PSNIH2_RS09425 and PSNIH2_RS10270 and PSNIH2_RS09885 and PSNIH2_RS02040 and PSNIH2_RS14270 and PSNIH2_RS04850

21. Decanoyl-[acyl-carrier protein]:malonyl-CoA C-acyltransferase(decarboxylating, oxoacyl- and enoyl-reducing), EC 1.3.1.9, 2.3.1.86
   NADH + 2 H+ + (2E)-Decenoyl-[acp] → NAD + Decanoyl-ACP  (cytosol)
   Genes: PSNIH2_RS07720

22. Butyryl-[acyl-carrier protein]:malonyl-CoA C-acyltransferase(decarboxylating, oxoacyl- and enoyl-reducing), EC 1.3.1.9, 2.3.1.86
   NADH + 2 H+ + But-2-enoyl-[acyl-carrier protein] → NAD + Butyryl-ACP  (cytosol)
   Genes: PSNIH2_RS07720

23. rxn07579, EC 1.3.1.-, 1.3.1.9
   NADH + H+ + (2E)-Octadecenoyl-[acp] ⇌ NAD + Stearoyl-[acyl-carrier protein]  (cytosol)
   Genes: PSNIH2_RS07720

24. fatty-acid--CoA ligase (hexadecenoate), peroxisomal
   ATP + CoA + hexadecenoate → PPi + AMP + Hexadecenoyl-CoA  (cytosol)
   Genes: PSNIH2_RS07185

25. Octanoyl-[acyl-carrier protein]:malonyl-CoA C-acyltransferase(decarboxylating, oxoacyl- and enoyl-reducing), EC 1.3.1.9, 2.3.1.86
   NADH + H+ + (2E)-Octenoyl-[acp] → NAD + Octanoyl-ACP  (cytosol)
   Genes: PSNIH2_RS07720

26. Palmitate:CoA ligase (AMP-forming), EC 6.2.1.3
   ATP + CoA + Palmitate → PPi + AMP + H+ + Palmitoyl-CoA  (cytosol)
   Genes: PSNIH2_RS07185

27. Hexadecanoyl-[acyl-carrier protein]:malonyl-CoA C-acyltransferase(decarboxylating, oxoacyl- and enoyl-reducing), EC 1.3.1.9, 2.3.1.86
   NADH + H+ + (2E)-Hexadecenoyl-[acp] → NAD + hexadecanoyl-acp  (cytosol)
   Genes: PSNIH2_RS07720

28. Tetradecanoyl-[acyl-carrier protein]:malonyl-CoA C-acyltransferase(decarboxylating, oxoacyl- and enoyl-reducing), EC 1.3.1.9, 2.3.1.86
   NADH + 2 H+ + (2E)-Tetradecenoyl-[acp] → NAD + Myristoyl-ACP  (cytosol)
   Genes: PSNIH2_RS07720

29. Hexanoyl-[acyl-carrier protein]:malonyl-CoA C-acyltransferase(decarboxylating, oxoacyl- and enoyl-reducing), EC 1.3.1.9, 2.3.1.86
   NADH + H+ + (2E)-Hexenoyl-[acp] → NAD + Hexanoyl-ACP  (cytosol)
   Genes: PSNIH2_RS07720

Subsystem: Fatty acid biosynthesis